SA_USA300_FPR3757 (anauntaroiu/data-integration-project): Carbohydrate Metabolism
Organism: Staphylococcus aureus subsp. aureus USA300
20 reactions and 10 genes.
The model file names no subsystems; reactions are grouped by the subsystem or pathway that their identifiers have in BiGG, VMH, KEGG or MetaCyc, so a group may be only a fragment of its pathway.

- D-Glucose <-> beta-D-Glucose in the cytoplasm. alpha-D-Glucose 1-epimerase, encoded by SAUSA300_2285.
- ATP + beta-D-Glucose -> ADP + beta-D-glucose 6-phosphate in the cytoplasm. ATP D-glucose 6-phosphotransferase, encoded by SAUSA300_1507.
- GTP + H2O -> Formamidopyrimidine nucleoside triphosphate in the cytoplasm. GTP 7 8-8 9-dihydrolase, encoded by SAUSA300_0551.
- Formamidopyrimidine nucleoside triphosphate + H2O <-> Formate + H+ + triaminopyrimidine triphosphate in the cytoplasm. Formamidopyrimidine nucleoside triphosphate 7 8-8 9-dihydrolase, encoded by SAUSA300_0551.
- triaminopyrimidine triphosphate <-> 2 5-Diamino-6-5'-triphosphoryl-3' 4'-trihydroxy-2'-oxopentyl- amino-4-oxopyrimidine in the cytoplasm. GTP 7 8-8 9-dihydrolase, encoded by SAUSA300_0551.
- 2 5-Diamino-6-5'-triphosphoryl-3' 4'-trihydroxy-2'-oxopentyl- amino-4-oxopyrimidine -> 2-Amino-4-hydroxy-6-(erythro-1,2,3-trihydroxypropyl)dihydropteridine triphosphate + H2O in the cytoplasm. 2-Amino-4-hydroxy-6-erythro-1 2 3-trihydroxypropyl, encoded by SAUSA300_0551.
- (S)-2-Acetolactate + H+ -> (R)-Acetoin + CO2 in the cytoplasm. acetolactate decarboxylase (EC 4.1.1.5), encoded by SAUSA300_2536 or SAUSA300_2165.
- 2 H+ + NADH + O2 + Salicylate -> Catechol + CO2 + H2O + NAD+ in the cytoplasm. salicylate NADH oxygen oxidoreductase 1-hydroxylating, encoded by SAUSA300_2255.
- Catechol + O2 -> 2-Hydroxymuconate semialdehyde + H+ in the cytoplasm. Catechol oxygen 2 3-oxidoreductasedecyclizing, encoded by None.
- D-ribitol 5-phosphate + NADP+ <-> H+ + NADPH + D-Ribulose 5-phosphate in the cytoplasm. D-Ribitol-5-phosphate NADP 2-oxidoreductase, encoded by None.
- Formaldehyde + D-Ribulose 5-phosphate <-> Arabino-3-hexulose-6-P in the cytoplasm. Ribulose-5-P Synthetase, encoded by SAUSA300_0555.
- Arabino-3-hexulose-6-P <-> D-Fructose 6-phosphate in the cytoplasm. Arabino-3-hexulose-6-P Isomerase, encoded by SAUSA300_0556.
- D-ribitol 5-phosphate + NAD+ <-> H+ + NADH + D-Ribulose 5-phosphate in the cytoplasm. D-Ribitol-5-phosphate NAD 2-oxidoreductase, encoded by None.
- Acetyl_adenylate + CoA <-> Acetyl-CoA + AMP in the cytoplasm. Acetyl adenylate CoA ligase AMP-forming, encoded by None.
- H+ + L-xylo-hex-3-ulonolactone + Protein N(pi)-phospho-L-histidine <-> L-ascorbate-6-phosphate + a [protein]-L-histidine in the cytoplasm. rxn07486, encoded by None.
- H+ + Maltose + Protein N(pi)-phospho-L-histidine <-> Maltose 6'-phosphate + a [protein]-L-histidine in the cytoplasm. Protein-Npai-phosphohistidine sugar Npai-phosphotransferase, encoded by None.
- Acetyl_adenylate + Diphosphate -> Acetate + ATP + H+ in the cytoplasm. Acetate CoA ligase AMP-forming, encoded by None.
- H2O + NADP+ + D-Nopaline -> 2-Oxoglutarate + L-Arginine + H+ + NADPH in the cytoplasm. D-nopaline dehydrogenase (EC 1.5.1.19), encoded by None.
- H2O + NADP+ + Octopine -> L-Arginine + H+ + NADPH + Pyruvate in the cytoplasm. D-octopine dehydrogenase, encoded by None.
- ATP + Undecaprenol -> ADP + H+ + Undecaprenyl phosphate in the cytoplasm. undecaprenol kinase (reversible), encoded by SAUSA300_0669.

Genes: SAUSA300_0551, SAUSA300_2285, SAUSA300_0555, SAUSA300_2536, SAUSA300_2165, SAUSA300_1507, SAUSA300_0556, SAUSA300_2255, None, SAUSA300_0669